One subsystem of KBase model GCF_000091305.1, a genome-scale metabolic model of Streptomyces scabiei 87.22: 3 reactions and 4 genes.
The model file names no subsystems; reactions are grouped by the subsystem or pathway that their identifiers have in BiGG, VMH, KEGG or MetaCyc, so a group may be only a fragment of its pathway.

reaction | equation | compartment | EC | gene rule | PMID
ATP:acetate phosphotransferase | ATP + Acetate <-> ADP + Acetylphosphate | cytosol | 2.7.2.1, 2.7.2.15 | SCAB_RS13385 | -
acetyl-CoA:phosphate acetyltransferase | Phosphate + Acetyl-CoA <-> CoA + Acetylphosphate | cytosol | 2.3.1.8 | SCAB_RS13380 | -
Taurine, 2-oxoglutarate:O2 oxidoreductase (sulfite-forming) | O2 + 2-Oxoglutarate + Taurine -> CO2 + Succinate + Sulfite + Aminoacetaldehyde | cytosol | 1.14.11.17 | SCAB_RS28515 and SCAB_RS22595 | -

Subsystem: Taurine and hypotaurine metabolism